Glutathione metabolism in Enterococcus faecium ERV1
Subsystem of AGORA2 Enterococcus faecium ERV1, a genome-scale metabolic model of Enterococcus faecium ERV1, version 2.01. It holds 8 reactions and 12 genes.

1. Alanyl Aminopeptidase (Cys-Gly), EC 3.4.11.1, 3.4.11.2, 3.4.11.23, 3.4.13.-, 3.4.13.18
   L-cysteinylglycine + H2O -> L-cysteine + Glycine  (cytosol)
   Genes: HMPREF1361_RS05190 or HMPREF1361_RS06935 or HMPREF1361_RS10100

2. Gamma-Glutamylcysteine Synthetase, EC 6.3.2.2
   ATP + L-cysteine + L-glutamate -> ADP + gamma-L-Glutamyl-L-cysteine + H+ + phosphate  (cytosol)
   Genes: HMPREF1361_RS02705

3. Glutathione Synthetase, EC 6.3.2.3
   ATP + gamma-L-Glutamyl-L-cysteine + Glycine -> ADP + Reduced glutathione + H+ + phosphate  (cytosol)
   Genes: HMPREF1361_RS02705

4. glutathione:NADP+ oxidoreductase (CoA-acylating)
   CoA + Reduced glutathione + NADP+ <-> CoA-glutathione + NADPH  (cytosol)
   Genes: HMPREF1361_RS10945 or E6A31_RS09565 [WP_002287759.1] or E6A31_RS01620 [WP_002294648.1] or HMPREF1361_RS02090

5. Glutathione: 15-HPETE oxidoreductase
   15(S)-HPETE(1-) + 2 Reduced glutathione <-> Oxidized glutathione + H2O + (15S)-15-Hydroxy-5,8,11-cis-13-trans-eicosatetraenoate  (cytosol)
   Genes: E6A31_RS02015 [WP_002289440.1]

6. glutathione disulfide reductase, EC 1.8.1.7
   2 Reduced glutathione + NADP+ <-> Oxidized glutathione + H+ + NADPH  (cytosol)
   Genes: E6A31_RS05395 [WP_002289757.1] or HMPREF1361_RS05075

7. Glutathione Peroxidase, EC 1.11.1.9
   2 Reduced glutathione + Hydrogen peroxide -> Oxidized glutathione + 2 H2O  (cytosol)
   Genes: E6A31_RS02015 [WP_002289440.1] or E6A31_RS02015 [WP_002289440.1]

8. trypanothione:hydroperoxide oxidoreductase
   N1,N8-Bis(glutathionyl)spermidine + Hydroperoxide <-> H2O + ROH + Trypanothione disulfide  (cytosol)
   Genes: ahpC [WP_002288178.1]